Reactions with no subsystem in Pseudorhodoferax sp. Leaf274 (part 2 of 3)
Subsystem of 1736318.0 (lanl/friendlyNets), a genome-scale metabolic model of Pseudorhodoferax sp. Leaf274. It holds 388 reactions and 327 genes.

121. DNA replication
   => DNA replication  (cytosol)
   Genes: WP_056902619.1 or (WP_056897583.1 and WP_056898571.1 and WP_056902676.1 and WP_056900245.1 and WP_056897585.1 and WP_056898701.1 and WP_056898553.1 and WP_056899954.1 and WP_082524898.1 and WP_056897584.1 and WP_056900906.1 and WP_056900970.1 and WP_056902479.1) or WP_056902396.1 or WP_056901607.1 or WP_056900317.1

122. aminopeptidase, EC 3.4.13.18
   gly-asp-L + H2O <=> L-Aspartate + Glycine  (cytosol)
   Genes: WP_056898178.1 or WP_056900919.1 or WP_056902395.1 or WP_156374522.1

123. Gly-Phe aminopeptidase, EC 3.4.11.2
   Gly-Phe + H2O <=> L-Phenylalanine + Glycine  (cytosol)
   Genes: WP_056898178.1 or WP_056900919.1 or WP_056902395.1 or WP_156374522.1

124. aminopeptidase, EC 3.4.13.18
   H2O + L-alanylglycine <=> Glycine + L-Alanine  (cytosol)
   Genes: WP_056898178.1 or WP_056900919.1 or WP_056902395.1 or WP_156374522.1

125. Gly-Try aminopeptidase, EC 3.4.11.2
   Gly-Tyr + H2O <=> L-Tyrosine + Glycine  (cytosol)
   Genes: WP_056898178.1 or WP_056900919.1 or WP_056902395.1 or WP_156374522.1

126. aminopeptidase, EC 3.4.13.18
   Gly-Gln + H2O <=> Glycine + L-Glutamine  (cytosol)
   Genes: WP_056898178.1 or WP_056900919.1 or WP_056902395.1 or WP_156374522.1

127. Gly-Cys aminopeptidase, EC 3.4.11.2
   Gly-Cys + H2O <=> Glycine + L-Cysteine  (cytosol)
   Genes: WP_056898178.1 or WP_056900919.1 or WP_056902395.1 or WP_156374522.1

128. methionyl aminopeptidase
   gly-glu-L + H2O <=> L-Glutamate + Glycine  (cytosol)
   Genes: WP_056898178.1 or WP_056900919.1 or WP_056902395.1 or WP_156374522.1

129. 10-Formyltetrahydrofolate:L-glutamate ligase (ADP-forming), EC 6.3.2.12, 6.3.2.17
   10-Formyltetrahydrofolate + ATP + L-Glutamate => 10-Formyl-THF-L-glutamate + ADP + Phosphate + H+  (cytosol)
   Genes: WP_056900224.1 and WP_056900224.1

130. methionyl aminopeptidase
   H2O + ala-L-glu-L <=> L-Glutamate + L-Alanine  (cytosol)
   Genes: WP_056898178.1 or WP_056900919.1 or WP_056902395.1 or WP_156374522.1

131. gamma-glutamyltranspeptidase family protein, EC 2.3.2.2
   L-Glutamate + H+ + L-3-Cyanoalanine => gamma-Glutamyl-3-aminopropiononitrile + H2O + CO2  (cytosol)
   Genes: WP_056899802.1 or WP_056901919.1 or WP_056902205.1 or WP_056898849.1 or WP_235579301.1 or WP_056897160.1

132. methionyl aminopeptidase
   H2O + ala-L-Thr-L <=> L-Threonine + L-Alanine  (cytosol)
   Genes: WP_056898178.1 or WP_056900919.1 or WP_056902395.1 or WP_156374522.1

133. aminopeptidase, EC 3.4.13.18
   Ala-Gln + H2O <=> L-Alanine + L-Glutamine  (cytosol)
   Genes: WP_056898178.1 or WP_056900919.1 or WP_056902395.1 or WP_156374522.1

134. aminopeptidase, EC 3.4.13.18
   H2O + ala-L-asp-L <=> L-Alanine + L-Aspartate  (cytosol)
   Genes: WP_056898178.1 or WP_056900919.1 or WP_056902395.1 or WP_156374522.1

135. aminopeptidase, EC 3.4.13.18
   Ala-His + H2O <=> L-Alanine + L-Histidine  (cytosol)
   Genes: WP_056898178.1 or WP_056900919.1 or WP_056902395.1 or WP_156374522.1

136. methionyl aminopeptidase
   met-L-ala-L + H2O + H+ <=> L-Alanine + L-Methionine  (cytosol)
   Genes: WP_056898178.1 or WP_056900919.1 or WP_056902395.1 or WP_156374522.1

137. aminopeptidase, EC 3.4.13.18
   H2O + Gly-Met <=> Glycine + L-Methionine  (cytosol)
   Genes: WP_056898178.1 or WP_056900919.1 or WP_056902395.1 or WP_156374522.1

138. Gly-Leu aminopeptidase, EC 3.4.11.2
   Gly-Leu + H2O <=> Glycine + L-Leucine  (cytosol)
   Genes: WP_056898178.1 or WP_056900919.1 or WP_056902395.1 or WP_156374522.1

139. methionyl aminopeptidase
   H2O + gly-asn-L <=> Glycine + L-Asparagine  (cytosol)
   Genes: WP_056898178.1 or WP_056900919.1 or WP_056902395.1 or WP_156374522.1

140. L-phenylalanine,tetrahydrobiopterin:oxygen oxidoreductase(4-hydroxylating), EC 1.14.16.1
   O2 + L-Phenylalanine + Tetrahydrobiopterin => 4a-Hydroxytetrahydrobiopterin + L-Tyrosine  (cytosol)
   Genes: WP_056899459.1

141. 4a-hydroxytetrahydrobiopterin hydro-lyase, EC 4.2.1.96
   4a-Hydroxytetrahydrobiopterin <=> H2O + Dihydrobiopterin  (cytosol)
   Genes: WP_056900047.1

142. Sulfate adenyltransferase
   GTP + Sulfate + H2O + ATP => GDP + APS + Phosphate + PPi + H+  (cytosol)
   Genes: WP_056902460.1 and WP_056902461.1

143. AMP,sulfite:thioredoxin-disulfide oxidoreductase(adenosine-5'-phosphosulfate-forming), EC 1.8.4.10
   APS + trdrd => AMP + H+ + Sulfite + trdox  (cytosol)
   Genes: WP_056902462.1

144. phosphoadenylyl-sulfate reductase (glutaredoxin), EC 1.8.4.8
   3-phosphoadenylylsulfate + glutaredoxin (reduced) <=> Adenosine 3-5-bisphosphate + H+ + Sulfite + glutaredoxin (oxidized)  (cytosol)
   Genes: WP_056900788.1

145. Adenosine 3',5'-bisphosphate 3'-phosphohydrolase, EC 3.1.3.7
   H2O + Adenosine 3-5-bisphosphate => Phosphate + AMP  (cytosol)

146. ribonucleoside-diphosphate reductase (UDP) (glutaredoxin)
   glutaredoxin (reduced) + UDP <=> glutaredoxin (oxidized) + H2O + dUDP  (cytosol)
   Genes: WP_056900788.1

147. ribonucleoside-diphosphate reductase (GDP) (glutaredoxin)
   GDP + glutaredoxin (reduced) <=> H2O + dGDP + glutaredoxin (oxidized)  (cytosol)
   Genes: WP_056900788.1

148. peptide-methionine:thioredoxin-disulfide S-oxidoreductase, EC 1.8.4.12
   Peptide-L-methionine + H2O + trdox <=> Peptide-L-methionine (R)-S-oxide + trdrd  (cytosol)
   Genes: WP_235579406.1 or WP_056900942.1

149. O3-acetyl-L-serine:thiosulfate 2-amino-2-carboxyethyltransferase (reducing, L-cysteine-forming), EC 2.5.1.47, 2.5.1.49
   H2S2O3 + trdrd + O-Acetyl-L-serine => Sulfite + trdox + Acetate + H+ + L-Cysteine  (cytosol)
   Genes: WP_056901186.1

150. hydrogen peroxide reductase (thioredoxin), EC 1.11.1.-
   H2O2 + trdrd => 2 H2O + trdox  (cytosol)
   Genes: WP_056899875.1

151. anteisopentadecanoyl-UDP-glucosyltransferase (monoglucosyl)
   1,2-Dianteisopentadecanoyl-sn-glycerol + UDP-glucose <=> UDP + Monoglucosyl-1,2 dianteisopentadecanoylglycerol  (cytosol)
   Genes: WP_056899519.1

152. anteisopentadecanoyl-UDP-glucosyltransferase (diglucosyl)
   UDP-glucose + Monoglucosyl-1,2 dianteisopentadecanoylglycerol <=> Diglucosyl-1,2 dianteisopentadecanoylglycerol + UDP  (cytosol)
   Genes: WP_056899519.1

153. succinate dehyrdogenase
   FADH2 + Ubiquinone-8 => FAD + H+ + Ubiquinol-8  (cytosol)
   Genes: WP_056902931.1 or WP_056902932.1

154. 1-tetradecanoyl-sn-glycerol 3-phosphate O-acyltransferase (n-C14:0), EC 2.3.1.51
   1-tetradecanoyl-sn-glycerol 3-phosphate + H+ + Myristoyl-ACP => 1,2-ditetradecanoyl-sn-glycerol 3-phosphate + ACP  (cytosol)
   Genes: WP_056898435.1 or WP_056899692.1

155. CDP-diacylglycerol synthetase (n-C14:0), EC 2.7.7.41
   CTP + 1,2-ditetradecanoyl-sn-glycerol 3-phosphate => PPi + H+ + CDP-1,2-ditetradecanoylglycerol  (cytosol)
   Genes: WP_056899557.1 or WP_056898436.1

156. Lactose galactohydrolase, EC 3.2.1.108, 3.2.1.23
   LACT + H2O <=> Galactose + D-Glucose  (cytosol)
   Genes: WP_056898625.1 or WP_056899223.1

157. Maltodextrin glucosidase (maltopentaose)
   Maltopentaose + H2O <=> Maltotetraose + D-Glucose  (cytosol)
   Genes: WP_056899682.1

158. Maltodextrin glucosidase (maltohexaose)
   H2O + Maltohexaose <=> D-Glucose + Maltopentaose  (cytosol)
   Genes: WP_056899682.1

159. Amylomaltase (maltohexaose), EC 2.4.1.25
   Maltose + Maltohexaose <=> Maltoheptaose + D-Glucose  (cytosol)
   Genes: WP_056902661.1

160. Maltodextrin phosphorylase (maltopentaose)
   Phosphate + Maltopentaose <=> Glucose-1-phosphate + Maltotetraose  (cytosol)
   Genes: WP_056902663.1

161. 1,4-alpha-glucan-branching enzyme
   Phosphate + Glycogen <=> Glucose-1-phosphate + glycogen(n-1)  (cytosol)
   Genes: WP_056902663.1

162. Maltodextrin phosphorylase (maltohexaose)
   Phosphate + Maltohexaose <=> Glucose-1-phosphate + Maltopentaose  (cytosol)
   Genes: WP_056902663.1

163. glycogen synthase (ADPGlc), EC 2.4.1.21
   glycogen(n-1) + ADPglucose <=> Glycogen + ADP  (cytosol)
   Genes: WP_056902665.1

164. P1,P5-bis(5'-adenosyl)pentaphosphate nucleotidohydrolase (ATP-forming), EC 3.6.1.61
   Bis(5'-adenosyl) pentaphosphate + H2O <=> ATP + ADP  (cytosol)
   Genes: WP_056900004.1

165. diacylglycerol kinase (n-C14:1), EC 2.7.1.107
   1,2-Diacyl-sn-glycerol ditetradec-7-enoyl + ATP => 1,2-ditetradec-7-enoyl-sn-glycerol 3-phosphate + ADP  (cytosol)
   Genes: WP_056901913.1

166. CDP-diacylglycerol synthetase (n-C14:1), EC 2.7.7.41
   CTP + 1,2-ditetradec-7-enoyl-sn-glycerol 3-phosphate => CDP-1,2-ditetradec-7-enoylglycerol + PPi + H+  (cytosol)
   Genes: WP_056899557.1 or WP_056898436.1

167. anteisoheptadecanoyl-Diacylglycerol kinase, EC 2.7.1.107
   1,2-Dianteisoheptadecanoyl-sn-glycerol + ATP <=> 1,2-dianteisoheptadecanoyl-sn-glycerol 3-phosphate + ADP  (cytosol)
   Genes: WP_056901913.1

168. anteisoheptadecanoyl-phosphatidate cytidylyltransferase, EC 2.7.7.41
   CTP + 1,2-dianteisoheptadecanoyl-sn-glycerol 3-phosphate => PPi + H+ + CDP-1,2-dianteisoheptadecanoylglycerol  (cytosol)
   Genes: WP_056899557.1 or WP_056898436.1

169. 6-methyl-trans-oct-2-enoyl-ACP:NAD+ oxidoreductase (A-specific), EC 1.3.1.0
   6-methyl-trans-oct-2-enoyl-ACP + NADH + H+ => 6-methyl-octanoyl-ACP + NAD  (cytosol)
   Genes: WP_056900400.1 or WP_056901895.1

170. FMNH2-dependent monooxygenase (sulfoacetate)
   FMNH2 + Sulfoacetate + O2 => Glyoxalate + FMN + H2O + H+ + Sulfite  (cytosol)
   Genes: WP_056901569.1

171. aldehyde dehydrogenase (glyoxylate, NAD)
   H2O + NAD + Glyoxalate <=> Oxalate + NADH + 2 H+  (cytosol)
   Genes: WP_056899529.1 or WP_056899718.1 or WP_056898916.1 or WP_056900924.1 or WP_056902483.1

172. Glycolate oxidase
   Glycolate + Ubiquinone-8 <=> Glyoxalate + Ubiquinol-8  (cytosol)
   Genes: (WP_056898909.1 or WP_056897857.1) and WP_056897711.1 and WP_056898182.1

173. RXN-13329
   NH3 + Glyoxalate => H2O + Iminoglycine  (cytosol)

174. D-O-Phosphoserine phosphohydrolase, EC 3.1.3.3
   D-O-Phosphoserine + H2O => D-Serine + Phosphate  (cytosol)
   Genes: WP_056899501.1

175. 12-methyl-trans-tetra-dec-2-enoyl-ACP:NAD+ oxidoreductase (A-specific), EC 1.3.1.0
   12-methyl-trans-tetra-dec-2-enoyl-ACP + NADH + H+ => 12-methyl-tetra-decanoyl-ACP + NAD  (cytosol)
   Genes: WP_056900400.1 or WP_056901895.1

176. 13-methyl-3-oxo-tetra-decanoyl-ACP:NADP+ oxidoreductase, EC 1.1.1.0
   13-methyl-3-oxo-tetra-decanoyl-ACP + NADPH + H+ <=> 13-methyl-3-hydroxy-tetra-decanoyl-ACP + NADP  (cytosol)
   Genes: WP_056899112.1 or WP_082525058.1 or WP_255358209.1 or WP_056900401.1 or WP_056897295.1

177. anteisoheptadecanoyl-UDP-glucosyltransferase (monoglucosyl)
   UDP-glucose + 1,2-Dianteisoheptadecanoyl-sn-glycerol <=> Monoglucosyl-1,2 dianteisoheptadecanoylglycerol + UDP  (cytosol)
   Genes: WP_056899519.1

178. anteisoheptadecanoyl-UDP-glucosyltransferase (diglucosyl)
   UDP-glucose + Monoglucosyl-1,2 dianteisoheptadecanoylglycerol <=> Diglucosyl-1,2 dianteisoheptadecanoylglycerol + UDP  (cytosol)
   Genes: WP_056899519.1

179. arsenate reductase
   Arsenate + 2 GSH + H+ <=> Oxidized glutathione + Arsenite + H2O  (cytosol)
   Genes: WP_056901553.1

180. ATP:L-selenomethione S-adenosyltransferase, EC 2.5.1.6
   Selenomethionine + H2O + ATP => Se-Adenosylselenomethionine + Phosphate + PPi + H+  (cytosol)
   Genes: WP_056898293.1

181. 8-methyl-3-oxo-nonanoyl-ACP:NADP+ oxidoreductase, EC 1.1.1.0
   8-methyl-3-oxo-nonanoyl-ACP + NADPH + H+ <=> 8-methyl-3-hydroxy-nonanoyl-ACP + NADP  (cytosol)
   Genes: WP_056899112.1 or WP_082525058.1 or WP_255358209.1 or WP_056900401.1 or WP_056897295.1

182. NAD kinase (dTTP), EC 2.7.1.23
   TTP + NAD => dTDP + NADP + H+  (cytosol)
   Genes: WP_056899828.1

183. palmitoyl-lipoteichoic acid synthesis (n=24), linked, N-acetylglucosamine substituted, EC 2.7.8.-
   Palmitoyllipoteichoic acid (n=24), linked, unsubstituted + 24 UDP-N-acetylglucosamine <=> Palmitoyllipoteichoic acid (n=24), linked, N-acetyl-D-glucosamine + 24 UDP  (cytosol)
   Genes: WP_056898822.1

184. methionyl aminopeptidase
   gly-pro-L + H2O => L-Proline + Glycine  (cytosol)
   Genes: WP_056898178.1 or WP_056900919.1 or WP_056902395.1 or WP_156374522.1

185. proline oxidase, EC 1.5.1.2
   L-Proline + Ubiquinone-8 => H+ + 1-Pyrroline-5-carboxylate + Ubiquinol-8  (cytosol)
   Genes: WP_056898301.1

186. FACOAL150(anteiso), EC 6.2.1.3
   fa4 + ATP + CoA => fa4coa + PPi + AMP  (cytosol)
   Genes: WP_235579339.1 or WP_056902300.1 or WP_056898807.1 or WP_056902180.1 or WP_056900630.1 or WP_056898642.1 or WP_056902858.1 or WP_056901341.1 or WP_056899513.1 or WP_056898978.1 or WP_056897733.1 or WP_056898121.1 or WP_200930536.1 or WP_056902207.1 or WP_056899428.1 or WP_056900696.1 or WP_156374591.1 or WP_056899200.1 or WP_056902290.1 or WP_056900499.1 or WP_056900643.1 or WP_056897648.1 or WP_056899361.1 or WP_056901226.1 or WP_056898452.1 or WP_162243771.1 or WP_056898865.1 or WP_056900391.1 or WP_056898566.1 or WP_056901909.1 or WP_056899115.1 or WP_056898817.1 or WP_056900577.1 or WP_082524875.1 or WP_056897514.1 or WP_056898970.1

187. N-Acetyl-D-glucosamine(anhydrous)N-Acetylmuramyl-tetrapeptide beta -1,4-N-acetylglucosaminidase
   N-Acetyl-D-glucosamine(anhydrous)N-Acetylmuramyl-tetrapeptide + H2O <=> N-Acetyl-D-glucosamine + 1,6-anhydrous-N-Acetylmuramyl-tetrapeptide  (cytosol)
   Genes: WP_056902963.1

188. anhydrous-N-Acetylmuramyl-tetrapeptide amidase
   H2O + 1,6-anhydrous-N-Acetylmuramyl-tetrapeptide <=> L-alanine-D-glutamate-meso-2,6-diaminoheptanedioate-D-alanine + 1,6-anhydrous-N-Acetylmuramate  (cytosol)
   Genes: WP_056898415.1 or WP_056897385.1

189. UDP-N-acetylmuramate:L-alanyl-gamma-D-glutamyl-meso-diaminopimelate-D-alanine ligase
   UDP-MurNAc + L-alanine-D-glutamate-meso-2,6-diaminoheptanedioate-D-alanine + ATP => UDP-N-acetylmuramoyl-L-alanyl-D-gamma-glutamyl-meso-2,6-diaminopimelate-D-alanine + ADP + Phosphate + H+  (cytosol)
   Genes: WP_056898425.1

190. UDP-N-acetylmuramoyl-L-alanyl-D-gamma-glutamyl-meso-2,6-diaminopimelate-D-alanine L,D-carboxypeptidase
   H2O + UDP-N-acetylmuramoyl-L-alanyl-D-gamma-glutamyl-meso-2,6-diaminopimelate-D-alanine <=> UDP-N-acetylmuramoyl-L-alanyl-D-gamma-glutamyl-meso-2-6-diaminopimelate + D-Alanine  (cytosol)
   Genes: WP_200930639.1

191. murein D,D-carboxypeptidase (murein5p4p) (periplasm), EC 3.4.16.4
   two linked disacharide pentapeptide and tetrapeptide murein units (uncrosslinked, middle of chain) + H2O <=> D-Alanine + two linked disacharide tetrapeptide murein units (uncrosslinked, middle of chain)  (cytosol)
   Genes: WP_235579278.1 or WP_056900424.1 or WP_156374339.1

192. murein D,D-carboxypeptidase (murein5px4p) (periplasm), EC 3.4.16.4
   H2O + two disacharide linked murein units, pentapeptide crosslinked tetrapeptide (A2pm->D-ala) (middle of chain) <=> D-Alanine + two disacharide linked murein units, tetrapeptide corsslinked tetrapeptide (A2pm->D-ala) (middle of chain)  (cytosol)
   Genes: WP_235579278.1 or WP_056900424.1 or WP_156374339.1

193. murein D,D-endopeptidase (murein4px4p) (periplasm)
   two disacharide linked murein units, tetrapeptide corsslinked tetrapeptide (A2pm->D-ala) (middle of chain) + H2O <=> two linked disacharide tetrapeptide murein units (uncrosslinked, middle of chain)  (cytosol)
   Genes: WP_235579383.1 or WP_235579278.1 or WP_056900424.1 or WP_156374339.1

194. N-Acetyl-D-glucosamine(anhydrous)N-Acetylmuramyl-tetrapeptide amidase
   H2O + N-Acetyl-D-glucosamine(anhydrous)N-Acetylmuramyl-tetrapeptide <=> L-alanine-D-glutamate-meso-2,6-diaminoheptanedioate-D-alanine + N-Acetyl-D-glucosamine(anhydrous)N-Acetylmuramic acid  (cytosol)
   Genes: WP_056898415.1 or WP_056897385.1

195. N-Acetyl-D-glucosamine(anhydrous)N-Acetylmuramyl-tripeptide amidase
   N-Acetyl-D-glucosamine(anhydrous)N-Acetylmuramyl-tripeptide + H2O <=> L-alanine-D-glutamate-meso-2,6-diaminoheptanedioate + N-Acetyl-D-glucosamine(anhydrous)N-Acetylmuramic acid  (cytosol)
   Genes: WP_056898415.1 or WP_056897385.1

196. anhydrous-N-Acetylmuramyl-tripeptide amidase
   1,6-anhydrous-N-Acetylmuramyl-tripeptide + H2O <=> L-alanine-D-glutamate-meso-2,6-diaminoheptanedioate + 1,6-anhydrous-N-Acetylmuramate  (cytosol)
   Genes: WP_056898415.1 or WP_056897385.1

197. 1,6-anhydrous-N-Acetylmuramate kinase
   1,6-anhydrous-N-Acetylmuramate + H2O + ATP => MurNAc 6-phosphate + ADP  (cytosol)
   Genes: WP_056899301.1

198. lactate oxidation, EC 1.1.2.3
   L-Lactate + Ubiquinone-8 => Pyruvate + Ubiquinol-8  (cytosol)
   Genes: WP_056898802.1 or WP_056897547.1 or WP_056902485.1 or WP_082525132.1 or WP_056900762.1

199. UTP:pyruvate 2-O-phosphotransferase, EC 2.7.1.40
   UTP + Pyruvate => UDP + Phosphoenolpyruvate + H+  (cytosol)
   Genes: WP_056898512.1 or WP_056897839.1

200. CTP:pyruvate 2-O-phosphotransferase, EC 2.7.1.40
   Pyruvate + CTP => Phosphoenolpyruvate + H+ + CDP  (cytosol)
   Genes: WP_056898512.1 or WP_056897839.1

201. isopentadecanoyl-Diacylglycerol kinase, EC 2.7.1.107
   1,2-Diisopentadecanoyl-sn-glycerol + ATP <=> 1,2-diisopentadecanoyl-sn-glycerol 3-phosphate + ADP  (cytosol)
   Genes: WP_056901913.1

202. isopentadecanoyl-phosphatidate cytidylyltransferase, EC 2.7.7.41
   CTP + 1,2-diisopentadecanoyl-sn-glycerol 3-phosphate => PPi + H+ + CDP-1,2-diisopentadecanoylglycerol  (cytosol)
   Genes: WP_056899557.1 or WP_056898436.1

203. anteisopentadecanoyl-lipoteichoic acid synthesis (n=24), linked, N-acetylglucosamine substituted, EC 2.7.8.-
   Anteisopentadecanoyllipoteichoic acid (n=24), linked, unsubstituted + 24 UDP-N-acetylglucosamine <=> Anteisopentadecanoyllipoteichoic acid (n=24), linked, N-acetyl-D-glucosamine + 24 UDP  (cytosol)
   Genes: WP_056898822.1

204. 8-methyl-trans-dec-2-enoyl-ACP:NAD+ oxidoreductase (A-specific), EC 1.3.1.0
   8-methyl-trans-dec-2-enoyl-ACP + NADH + H+ => 8-methyl-decanoyl-ACP + NAD  (cytosol)
   Genes: WP_056900400.1 or WP_056901895.1

205. diacylglycerol kinase (n-C18:1), EC 2.7.1.107
   1,2-Diacyl-sn-glycerol dioctadec-11-enoyl + ATP <=> 1,2-dioctadec-11-enoyl-sn-glycerol 3-phosphate + ADP  (cytosol)
   Genes: WP_056901913.1

206. CDP-diacylglycerol synthetase (n-C18:1), EC 2.7.7.41
   CTP + 1,2-dioctadec-11-enoyl-sn-glycerol 3-phosphate => PPi + H+ + CDP-1,2-dioctadec-11-enoylglycerol  (cytosol)
   Genes: WP_056899557.1 or WP_056898436.1

207. diacylglycerol kinase (n-C16:0), EC 2.7.1.107
   1,2-Diacyl-sn-glycerol dihexadecanoyl + ATP => 1,2-dihexadecanoyl-sn-glycerol 3-phosphate + ADP  (cytosol)
   Genes: WP_056901913.1

208. CDP-diacylglycerol synthetase (n-C16:0), EC 2.7.7.41
   CTP + 1,2-dihexadecanoyl-sn-glycerol 3-phosphate => PPi + H+ + CDP-1,2-dihexadecanoylglycerol  (cytosol)
   Genes: WP_056899557.1 or WP_056898436.1

209. 14-methyl-trans-pentadec-2-enoyl-ACP:NAD+ oxidoreductase (A-specific), EC 1.3.1.0
   14-methyl-trans-pentadec-2-enoyl-ACP + NADH + H+ => 14-methyl-pentadecanoyl-ACP + NAD  (cytosol)
   Genes: WP_056900400.1 or WP_056901895.1

210. 4-methyl-3-oxo-pentanoyl-ACP:NADP+ oxidoreductase, EC 1.1.1.0
   4-methyl-3-oxo-pentanoyl-ACP + NADPH + H+ <=> 4-methyl-3-hydroxy-pentanoyl-ACP + NADP  (cytosol)
   Genes: WP_056899112.1 or WP_082525058.1 or WP_255358209.1 or WP_056900401.1 or WP_056897295.1

211. 13-methyl-trans-tetra-dec-2-enoyl-ACP:NAD+ oxidoreductase (A-specific), EC 1.3.1.0
   13-methyl-trans-tetra-dec-2-enoyl-ACP + NADH + H+ => 13-methyl-tetra-decanoyl-ACP + NAD  (cytosol)
   Genes: WP_056900400.1 or WP_056901895.1

212. 10-methyl-3-oxo-undecanoyl-ACP:NADP+ oxidoreductase, EC 1.1.1.0
   10-methyl-3-oxo-undecanoyl-ACP + NADPH + H+ <=> 10-methyl-3-hydroxy-undecanoyl-ACP + NADP  (cytosol)
   Genes: WP_056899112.1 or WP_082525058.1 or WP_255358209.1 or WP_056900401.1 or WP_056897295.1

213. 5-methyl-3-oxo-hexanoyl-ACP:NADP+ oxidoreductase, EC 1.1.1.0
   5-methyl-3-oxo-hexanoyl-ACP + NADPH + H+ <=> NADP + 5-methyl-3-hydroxy-hexanoyl-ACP  (cytosol)
   Genes: WP_056899112.1 or WP_082525058.1 or WP_255358209.1 or WP_056900401.1 or WP_056897295.1

214. 5-methyl-3-hydroxy-hexanoyl-ACP hydro-lyase, EC 4.2.1.0
   5-methyl-3-hydroxy-hexanoyl-ACP <=> 5-methyl-trans-hex-2-enoyl-ACP + H2O  (cytosol)
   Genes: WP_056900386.1 or WP_056899551.1

215. 5-methyl-trans-hex-2-enoyl-ACP:NAD+ oxidoreductase (A-specific), EC 1.3.1.0
   NADH + H+ + 5-methyl-trans-hex-2-enoyl-ACP => 5-methyl-hexanoyl-ACP + NAD  (cytosol)
   Genes: WP_056900400.1 or WP_056901895.1

216. Undecaprenyl-diphospho-N-acetylmuramoyl-(N-acetylglucosamine)-, EC 6.3.1.2
   Undecaprenyl-diphospho-N-acetylmuramoyl-(N-acetylglucosamine)-L-alanyl-D-glutamyl-L-lysyl-D-alanyl-D-alanine + ATP + NH3 => Undecaprenyl-diphospho-N-acetylmuramoyl-(N-acetylglucosamine)-L-alanyl-D-glutaminyl-L-lysyl-D-alanyl-D-alanine + ADP + Phosphate + H+  (cytosol)
   Genes: WP_056899964.1

217. 10-methyl-trans-undec-2-enoyl-ACP:NAD+ oxidoreductase (A-specific), EC 1.3.1.0
   10-methyl-trans-undec-2-enoyl-ACP + NADH + H+ => 10-methyl-undecanoyl-ACP + NAD  (cytosol)
   Genes: WP_056900400.1 or WP_056901895.1

218. 6-methyl-trans-hept-2-enoyl-ACP:NAD+ oxidoreductase (A-specific), EC 1.3.1.0
   6-methyl-trans-hept-2-enoyl-ACP + NADH + H+ => 6-methyl-heptanoyl-ACP + NAD  (cytosol)
   Genes: WP_056900400.1 or WP_056901895.1

219. guanylate kinase (GMP:dATP)
   dATP + H+ + GMP <=> dADP + GDP  (cytosol)
   Genes: WP_056900605.1

220. RNA transcription
   => RNA transcription  (cytosol)
   Genes: (WP_056898934.1 or WP_056898933.1) and WP_056897582.1 and WP_056902968.1 and WP_056901608.1 and WP_056897899.1 and (WP_056898934.1 or WP_056898933.1) and WP_056901901.1 and WP_056902399.1

221. isotetradecanoyl-UDP-glucosyltransferase (monoglucosyl)
   1,2-Diisotetradecanoyl-sn-glycerol + UDP-glucose <=> Monoglucosyl-1,2 diisotetradecanoylglycerol + UDP  (cytosol)
   Genes: WP_056899519.1

222. isotetradecanoyl-UDP-glucosyltransferase (diglucosyl)
   UDP-glucose + Monoglucosyl-1,2 diisotetradecanoylglycerol <=> Diglucosyl-1,2 diisotetradecanoylglycerol + UDP  (cytosol)
   Genes: WP_056899519.1

223. 3-hydroxyacyl-[acyl-carrier-protein] dehydratase (n-C12:1), EC 4.2.1.61
   (R)-3-hydroxy-cis-dodec-5-enoyl-[acyl-carrier protein] <=> trans-3-cis-5-dodecenoyl-[acyl-carrier protein] + H2O  (cytosol)
   Genes: WP_056900386.1 or WP_056899551.1

224. threo-3-hydroxy-L-aspartate ammonia-lyase, EC 4.3.1.16
   L-threo-3-Hydroxyaspartate <=> NH3 + Oxaloacetate  (cytosol)
   Genes: WP_056901247.1

225. Ferrocytochrome-c:oxygen oxidoreductase, EC 1.7.2.1, 1.9.3.1
   O2 + 4 H+ + 4 Cytochrome c2+ => 2 H2O + 4 Cytochrome c3+  (cytosol)
   Genes: WP_056900524.1 or WP_082524779.1 or WP_056899349.1 or WP_056900522.1 or WP_082524779.1 or WP_200930605.1 or WP_056900521.1

226. Ferrocytochrome-c:hydrogen-peroxide oxidoreductase, EC 1.11.1.5
   H2O2 + 2 H+ + 2 Cytochrome c2+ <=> 2 H2O + 2 Cytochrome c3+  (cytosol)
   Genes: WP_056897935.1

227. 7-methyl-3-oxo-octanoyl-ACP:NADP+ oxidoreductase, EC 1.1.1.0
   7-methyl-3-oxo-octanoyl-ACP + NADPH + H+ <=> NADP + 7-methyl-3-hydroxy-octanoyl-ACP  (cytosol)
   Genes: WP_056899112.1 or WP_082525058.1 or WP_255358209.1 or WP_056900401.1 or WP_056897295.1

228. 7-methyl-3-hydroxy-octanoyl-ACP hydro-lyase, EC 4.2.1.0
   7-methyl-3-hydroxy-octanoyl-ACP <=> H2O + 7-methyl-trans-oct-2-enoyl-ACP  (cytosol)
   Genes: WP_056900386.1 or WP_056899551.1

229. 7-methyl-trans-oct-2-enoyl-ACP:NAD+ oxidoreductase (A-specific), EC 1.3.1.0
   NADH + 7-methyl-trans-oct-2-enoyl-ACP + H+ => NAD + 7-methyl-octanoyl-ACP  (cytosol)
   Genes: WP_056900400.1 or WP_056901895.1

230. aminopeptidase, EC 3.4.13.18
   Ala-Leu + H2O => L-Alanine + L-Leucine  (cytosol)
   Genes: WP_056898178.1 or WP_056900919.1 or WP_056902395.1 or WP_156374522.1

231. FACOAL170(anteiso), EC 6.2.1.3
   fa12 + ATP + CoA => fa12coa + PPi + AMP  (cytosol)
   Genes: WP_235579339.1 or WP_056902300.1 or WP_056898807.1 or WP_056902180.1 or WP_056900630.1 or WP_056898642.1 or WP_056902858.1 or WP_056901341.1 or WP_056899513.1 or WP_056898978.1 or WP_056897733.1 or WP_056898121.1 or WP_200930536.1 or WP_056902207.1 or WP_056899428.1 or WP_056900696.1 or WP_156374591.1 or WP_056899200.1 or WP_056902290.1 or WP_056900499.1 or WP_056900643.1 or WP_056897648.1 or WP_056899361.1 or WP_056901226.1 or WP_056898452.1 or WP_162243771.1 or WP_056898865.1 or WP_056900391.1 or WP_056898566.1 or WP_056901909.1 or WP_056899115.1 or WP_056898817.1 or WP_056900577.1 or WP_082524875.1 or WP_056897514.1 or WP_056898970.1

232. Protein biosynthesis
   => Protein biosynthesis  (cytosol)
   Genes: WP_235579338.1 or WP_056899836.1 or WP_056898938.1 or WP_056898935.1 or (WP_056900251.1 and WP_056902960.1 and WP_056900794.1 and WP_056898391.1 and WP_056186748.1 and (WP_056899981.1 or WP_056898491.1) and WP_056898936.1 and WP_056901433.1 and WP_056657108.1 and WP_056671752.1 and WP_056897893.1 and WP_056899561.1 and WP_007833691.1 and WP_056897891.1 and WP_056902316.1 and WP_056902314.1 and WP_056897897.1 and WP_056898360.1 and WP_056900054.1 and WP_056667638.1 and WP_005794249.1 and WP_056661607.1 and WP_013899633.1 and WP_056901436.1 and (WP_056900740.1 or WP_056902921.1 or WP_056897815.1) and WP_056898361.1 and WP_056901435.1 and WP_056902116.1 and WP_056899236.1 and WP_056898600.1 and WP_056897890.1 and WP_056897814.1 and WP_056665202.1 and WP_056902862.1 and WP_056902840.1 and WP_056901434.1 and WP_056897816.1 and WP_056898209.1 and WP_056900088.1 and WP_056897895.1 and WP_056900040.1 and WP_056667653.1 and WP_056898556.1 and WP_056672770.1 and WP_056901947.1 and WP_056901432.1 and WP_056897833.1 and WP_056900713.1 and WP_056901431.1 and WP_056900038.1 and WP_056898937.1 and WP_056671746.1 and WP_056898390.1 and WP_056897892.1 and WP_056672744.1 and WP_006297867.1 and WP_056900423.1 and WP_056902318.1 and WP_056899063.1 and (WP_056898851.1 or WP_056897894.1) and WP_056897900.1 and WP_056897898.1 and WP_235579234.1 and WP_056902474.1 and WP_056672771.1 and WP_056658081.1 and WP_056902317.1 and WP_056671764.1 and WP_056667645.1 and WP_056902859.1 and WP_056901468.1 and WP_056181609.1 and WP_056671735.1)

233. fatty-acid-CoA thioesterase (tetradecenoate)
   Tetradecenoyl-CoA + H2O => CoA + 2 H+ + tetradecenoate  (cytosol)
   Genes: WP_082524634.1 or WP_056900635.1

234. 14-methyl-3-oxo-pentadecanoyl-ACP:NADP+ oxidoreductase, EC 1.1.1.0
   14-methyl-3-oxo-pentadecanoyl-ACP + NADPH + H+ <=> 14-methyl-3-hydroxy-pentadecanoyl-ACP + NADP  (cytosol)
   Genes: WP_056899112.1 or WP_082525058.1 or WP_255358209.1 or WP_056900401.1 or WP_056897295.1

235. stearoyl-UDP-glucosyltransferase (monoglucosyl)
   1,2-Diacyl-sn-glycerol dioctadecanoyl + UDP-glucose <=> Monoglucosyl-1,2 distearoylglycerol + UDP  (cytosol)
   Genes: WP_056899519.1

236. stearoyl-UDP-glucosyltransferase (diglucosyl)
   UDP-glucose + Monoglucosyl-1,2 distearoylglycerol <=> Diglucosyl-1,2 distearoylglycerol + UDP  (cytosol)
   Genes: WP_056899519.1

237. polyphosphate kinase, EC 2.7.4.1
   ATP + Phosphate <=> ADP + PPi  (cytosol)
   Genes: WP_056902677.1

238. dTDP-6-deoxy-L-mannose:NADP+ 4-oxidoreductase, EC 1.1.1.133
   GDP-L-rhamnose + NADP <=> GDP-4-oxo-L-rhamnose + NADPH + H+  (cytosol)
   Genes: WP_056898841.1

239. 6-methyl-3-oxo-octanoyl-ACP:NADP+ oxidoreductase, EC 1.1.1.0
   6-methyl-3-oxo-octanoyl-ACP + NADPH + H+ <=> 6-methyl-3-hydroxy-octanoyl-ACP + NADP  (cytosol)
   Genes: WP_056899112.1 or WP_082525058.1 or WP_255358209.1 or WP_056900401.1 or WP_056897295.1

240. 12-methyl-3-oxo-tetra-decanoyl-ACP:NADP+ oxidoreductase, EC 1.1.1.0
   12-methyl-3-oxo-tetra-decanoyl-ACP + NADPH + H+ <=> 12-methyl-3-hydroxy-tetra-decanoyl-ACP + NADP  (cytosol)
   Genes: WP_056899112.1 or WP_082525058.1 or WP_255358209.1 or WP_056900401.1 or WP_056897295.1

241. isohexadecanoyl-Diacylglycerol kinase, EC 2.7.1.107
   1,2-Diisohexadecanoyl-sn-glycerol + ATP => ADP + 1,2-diisohexadecanoyl-sn-glycerol 3-phosphate  (cytosol)
   Genes: WP_056901913.1

242. isohexadecanoyl-phosphatidate cytidylyltransferase, EC 2.7.7.41
   1,2-diisohexadecanoyl-sn-glycerol 3-phosphate + CTP => PPi + H+ + CDP-1,2-diisohexadecanoylglycerol  (cytosol)
   Genes: WP_056899557.1 or WP_056898436.1

243. Lysophospholipase L2 (2-acylglycerophosphoglycerol, n-C14:1), EC 3.1.1.5
   2-Acyl-sn-glycero-3-phosphoglycerol tetradec-7-enoyl + H2O => H+ + Glycerophosphoglycerol + tetradecenoate  (cytosol)
   Genes: WP_056901254.1

244. iron (III) dicitrate transport via ABC system
   fe3 [extracellular space] + H2O [cytosol] + ATP [cytosol] + 2 Citrate [extracellular space] => fe3 [cytosol] + ADP [cytosol] + Phosphate [cytosol] + H+ [cytosol] + 2 Citrate [cytosol]
   Genes: WP_056899447.1 or WP_200930661.1

245. diacylglycerol kinase (n-C18:0), EC 2.7.1.107
   ATP + 1,2-Diacyl-sn-glycerol dioctadecanoyl => ADP + 1,2-dioctadecanoyl-sn-glycerol 3-phosphate  (cytosol)
   Genes: WP_056901913.1

246. CDP-diacylglycerol synthetase (n-C18:0), EC 2.7.7.41
   CTP + 1,2-dioctadecanoyl-sn-glycerol 3-phosphate => CDP-1,2-dioctadecanoylglycerol + PPi + H+  (cytosol)
   Genes: WP_056899557.1 or WP_056898436.1

247. 14-methyl-3-oxo-hexa-decanoyl-ACP:NADP+ oxidoreductase, EC 1.1.1.0
   14-methyl-3-oxo-hexa-decanoyl-ACP + NADPH + H+ <=> NADP + 14-methyl-3-hydroxy-hexa-decanoyl-ACP  (cytosol)
   Genes: WP_056899112.1 or WP_082525058.1 or WP_255358209.1 or WP_056900401.1 or WP_056897295.1

248. 14-methyl-3-hydroxy-hexa-decanoyl-ACP hydro-lyase, EC 4.2.1.0
   14-methyl-3-hydroxy-hexa-decanoyl-ACP <=> 14-methyl-trans-hexa-dec-2-enoyl-ACP + H2O  (cytosol)
   Genes: WP_056900386.1 or WP_056899551.1

249. 14-methyl-trans-hexa-dec-2-enoyl-ACP:NAD+ oxidoreductase (A-specific), EC 1.3.1.0
   NADH + H+ + 14-methyl-trans-hexa-dec-2-enoyl-ACP => 14-methyl-hexa-decanoyl-ACP + NAD  (cytosol)
   Genes: WP_056900400.1 or WP_056901895.1

250. NADH:hydrogen-peroxide oxidoreductase, EC 1.11.1.1
   NADH + H2O2 + H+ => 2 H2O + NAD  (cytosol)
   Genes: WP_056902867.1 or WP_056902868.1

251. FMNH2-dependent monooxygenase (butanesulfonate), EC 1.14.14.5
   butanesulfonate + O2 + FMNH2 => Butanal + H2O + FMN + H+ + Sulfite  (cytosol)
   Genes: WP_056901569.1